A KEGG organism pathway
Organism: Streptococcus suis GZ1 (serotype 2) (Prokaryotes > Bacteria > Bacilli > Streptococcus)
Projected from a reference pathway through KEGG orthologs, so not all of it need apply to this organism.

Interactions and regulation (reference wiring, genes placed by orthology):
  Orthophosphate is linked to the complex of SSGZ1_0966 [pstB]/SSGZ1_0967 [pstB] + SSGZ1_0968 [pstA] + SSGZ1_0969 [pstC] + SSGZ1_0970 [pstS] (relation type not given).
  L-Glutamine is linked to the complex of SSGZ1_0908 [glnQ] + SSGZ1_0906 [glnH] (relation type not given).
  Alkanesulfonate is linked to the complex of SSGZ1_0199 [ssuB] + SSGZ1_0198 [ssuC] + SSGZ1_0200 [ssuA] (relation type not given).
  L-Aspartate/L-Glutamate/L-Glutamine is linked to the complex of SSGZ1_1209 [peb1A] + SSGZ1_1211 [peb1B]/SSGZ1_1210 [peb1B] + SSGZ1_1208 [peb1C] (relation type not given).
  Spermidine/Putrescine is linked to the complex of SSGZ1_0788 [potA] + SSGZ1_0789 [potB] + SSGZ1_0790 [potC] + SSGZ1_0791 [potD] (relation type not given).
  L-Cystine is linked to the complex of SSGZ1_1877 [tcyC] + SSGZ1_1878 [tcyB]/SSGZ1_0281 [tcyB] + SSGZ1_1879 [tcyA]/SSGZ1_0280 [tcyA] (relation type not given).
  L-Arginine/L-Lysine/L-Histidine is linked to the complex of SSGZ1_0899 [artP]/SSGZ1_0900 [artP] + SSGZ1_0442 [artQ] + SSGZ1_0443 [artR] (relation type not given).
  Maltose/Maltodextrin is linked to SSGZ1_1721 [msmX] (relation type not given).
  Betaine/Choline/L-Proline is linked to the complex of SSGZ1_1432 [opuA] + SSGZ1_1431 [opuC] (relation type not given).
  Galactose oligosaccharide/Cyclomaltodextrin/Maltodextrin is linked to the complex of SSGZ1_1721 [msmX] + SSGZ1_1938 [ganQ] + SSGZ1_1937 [ganP] + SSGZ1_1936 [cycB] (relation type not given).
  L-Lysine is linked to the complex of SSGZ1_1696 [lysY] + SSGZ1_1695 [lysX1] (relation type not given).
  L-Valine/L-Leucine/L-Isoleucine is linked to the complex of SSGZ1_1377 [livF] + SSGZ1_1378 [livG] + SSGZ1_1379 [livM] + SSGZ1_1380 [livH] + SSGZ1_1381 [livK] (relation type not given).
  Bacitracin is linked to the complex of SSGZ1_1425 [braD]/SSGZ1_0857 [braD] + SSGZ1_1424 [braE]/SSGZ1_0856 [braE] (relation type not given).
  Melibiose/Raffinose/Isomaltotriose is linked to the complex of SSGZ1_1721 [msmX] + SSGZ1_1387 [msmG] + SSGZ1_1388 [msmF] + SSGZ1_1389 [msmE] (relation type not given).
  Mannitol/D-Sorbitol is linked to SSGZ1_1721 [msmX] (relation type not given).
  D-Methionine is linked to the complex of SSGZ1_1596 [metN] + SSGZ1_1595 [metI] (relation type not given).
  Sucrose/Maltose/alpha,alpha-Trehalose is linked to SSGZ1_1721 [msmX] (relation type not given).
  Aldotetraouronic acid is linked to the complex of SSGZ1_1728 [lplC] + SSGZ1_1729 [lplB] + SSGZ1_1727 [lplA] (relation type not given).
  Cellobiose is linked to SSGZ1_1721 [msmX] (relation type not given).
  alpha-1,5-L-Arabinobiose/alpha-1,5-L-Arabinotriose/alpha-1,5-L-Arabinotetraose is linked to SSGZ1_1721 [msmX] (relation type not given).
  Chitobiose is linked to SSGZ1_1721 [msmX] (relation type not given).
  D-Glucose/D-Mannose is linked to SSGZ1_1721 [msmX] (relation type not given).
  Adenosine/Inosine/Uridine is linked to the complex of SSGZ1_0954 [bmpA] + SSGZ1_0951 [nupC] + SSGZ1_0953 [nupA] + SSGZ1_0952 [nupB] (relation type not given).
  Zinc cation is linked to the complex of SSGZ1_0106 [znuC] + SSGZ1_0107 [znuB] + SSGZ1_0108 [znuA]/SSGZ1_0305 [znuA] (relation type not given).
  Zinc cation/Manganese/Fe2+ is linked to the complex of SSGZ1_1893 [troB] + SSGZ1_1891 [troD] + SSGZ1_1892 [troC] + SSGZ1_1894 [troA] (relation type not given).
  Biotin is linked to SSGZ1_0458 [bioY] (relation type not given).
  Biotin is linked to the complex of SSGZ1_0729 [ecfT] group (SSGZ1_0729 [ecfT], SSGZ1_1969 [ecfT], SSGZ1_0363 [ecfT], SSGZ1_0262 [ecfT]) + SSGZ1_1971 [ecfA1]/SSGZ1_0730 [ecfA1] + SSGZ1_0458 [bioY] + SSGZ1_0731 [ecfA2]/SSGZ1_1970 [ecfA2] (relation type not given).

Genes:
  SSGZ1_0200: NLPA lipoprotein [K15553]
  SSGZ1_0198: Binding-protein-dependent transport systems inner membrane component [K15554]
  SSGZ1_0199: taurine ABC transporter, ATP-binding protein [K15555; EC 7.6.2.14]
  SSGZ1_0791: extracellular solute-binding protein, family 1 [K11069]
  SSGZ1_0790: Binding-protein-dependent transport systems inner membrane component protein [K11070]
  SSGZ1_0789: Binding-protein-dependent transport systems inner membrane component protein [K11071]
  SSGZ1_0788: spermidine/putrescine ABC transporter, ATP-binding protein [K11072; EC 7.6.2.11]
  SSGZ1_1431: putative osmoprotectant-binding protein [K05845, K05846]
  SSGZ1_1432: putative ATP-binding protein opuCA [K05847; EC 7.6.2.9]
  SSGZ1_1721: Sulfate-transporting ATPase [K10112; EC 7.5.2.-]
  SSGZ1_1936: Maltose/maltodextrin-binding protein precursor [K15770]
  SSGZ1_1937: MalC [K15771]
  SSGZ1_1938: MalD [K15772]
  SSGZ1_1389: multiple sugar-binding ABC transporter, sugar-binding protein [K10117]
  SSGZ1_1388: Binding-protein-dependent transport systems inner membrane component [K10118]
  SSGZ1_1387: Binding-protein-dependent transport systems inner membrane component [K10119]
  SSGZ1_1727: ABC transporter, solute binding protein [K17318]
  SSGZ1_1729: ABC transporter membrane spanning permease - sugar transport [K17319]
  SSGZ1_1728: ABC transporter membrane spanning permease - sugar transport [K17320]
  SSGZ1_0954: Basic membrane lipoprotein [K07335]
  SSGZ1_0952: ABC transporter membrane-spanning permease - ribose/galactose transport [K23535]
  SSGZ1_0951: putative sugar ABC transporter, permease protein [K23536]
  SSGZ1_0953: putative Sugar ABC transporter, ATP-binding protein [K23537]
  SSGZ1_0970: extracellular solute-binding protein, family 1 [K02040]
  SSGZ1_0969: Binding-protein-dependent transport systems related protein [K02037]
  SSGZ1_0968: Binding-protein-dependent transport systems related protein [K02038]
  SSGZ1_0966: putative Phosphate import ATP-binding protein pstB 1 [K02036; EC 7.3.2.1]
  SSGZ1_0967: ABC transporter ATP-binding protein - phosphate transport [K02036; EC 7.3.2.1]
  SSGZ1_0906: Amino acid ABC transporter,3-TM region containing permease protein [K10036, K10037]
  SSGZ1_0908: Phosphate-transporting ATPase [K10038; EC 7.4.2.1]
  SSGZ1_1209: Major cell-binding factor precursor (CBF1) [K10039]
  SSGZ1_1211: ABC transporter membrane-spanning permease - glutamine transport [K10040]
  SSGZ1_1210: ABC transporter membrane-spanning permease - glutamine transport [K10040]
  SSGZ1_1208: amino acid ABC transporter, ATP-binding protein [K10041; EC 7.4.2.1]
  SSGZ1_1879: extracellular solute-binding protein [K02424]
  SSGZ1_0280: extracellular solute-binding protein, family 3 [K02424]
  SSGZ1_1878: Amino acid ABC transporter, permease protein [K10009]
  SSGZ1_0281: Amino acid ABC transporter, permease protein [K10009]
  SSGZ1_1877: putative amino acid ABC transporter, ATP-binding protein [K10010; EC 7.4.2.1]
  SSGZ1_0899: extracellular solute-binding protein, family 3 [K23059]
  SSGZ1_0900: putative amino acid transporter [K23059]
  SSGZ1_0442: permease protein [K17077]
  SSGZ1_0443: putative amino acid ABC transporter, ATP-binding protein [K23060; EC 7.4.2.1]
  SSGZ1_1695: amino acid ABC transporter, amino acid-binding protein/permease protein [K17073, K17074]
  SSGZ1_1696: Amino acid transport ATP-binding protein [K17076]
  SSGZ1_1381: ABC-type branched-chain amino acid transport systems, periplasmic component [K01999]
  SSGZ1_1380: branched-chain amino acid ABC transporter, permease protein [K01997]
  SSGZ1_1379: branched-chain amino acid ABC transporter, permease protein [K01998]
  SSGZ1_1378: branched-chain amino acid ABC transporter, ATP-binding protein [K01995]
  SSGZ1_1377: ABC-type branched-chain amino acid transport systems, ATPase component [K01996]
  SSGZ1_1595: putative permease: ABC transporter [K02072]
  SSGZ1_1596: Sulfate-transporting ATPase [K02071]
  SSGZ1_0108: zinc ABC transporter, zinc-binding lipoprotein [K09815]
  SSGZ1_0305: Periplasmic solute binding protein [K09815]
  SSGZ1_0107: adcB, ABC transporter membrane-spanning permease - Zinc (Zn2+) transport [K09816]
  SSGZ1_0106: adcC, ABC transporter ATP-binding domain - Zinc (Zn2+) permease [K09817; EC 7.2.2.20]
  SSGZ1_1894: High-affinity zinc uptake system protein znuA precursor [K11707]
  SSGZ1_1892: Zinc transport system membrane protein troC [K11708]
  SSGZ1_1891: permease:zinc ABC transporter [K11709]
  SSGZ1_1893: ABC transporter related protein [K11710; EC 7.2.2.5]
  SSGZ1_0458: biotin synthase (BioY family protein), putative [K03523]
  SSGZ1_0729: cobalt ABC transporter permease protein [K16785]
  SSGZ1_1969: Cobalt transport protein cbiO [K16785]
  SSGZ1_0363: Cobalt transport protein [K16785]
  SSGZ1_0262: ABC-type cobalt transport system, permease component CbiQ-like protein [K16785]
  SSGZ1_1971: Cobalt import ATP-binding protein cbiO 2 [K16786; EC 7.-.-.-]
  SSGZ1_0730: cobalt ABC transporter ATP-binding protein [K16786; EC 7.-.-.-]
  SSGZ1_0731: cobalt ABC transporter ATP-binding protein [K16787; EC 7.-.-.-]
  SSGZ1_1970: putative Cobalt import ATP-binding protein cbiO 1 [K16787; EC 7.-.-.-]
  SSGZ1_0859: putative bacteriocin operon protein ScnE [K20460]
  SSGZ1_0858: putative bacteroiocin operon protein ScnG [K20461]
  SSGZ1_0860: ABC transporter [K20459]
  SSGZ1_1424: putative permease protein [K19084]
  SSGZ1_0856: putative permease protein [K19084]
  SSGZ1_1425: putative ABC-type bacitracin resistance protein A [K19083]
  SSGZ1_0857: putative ABC transporter, ATP-binding protein [K19083]
  SSGZ1_1253: Cell division protein [K09811]
  SSGZ1_1254: Cell division ATP-binding protein [K09812]
  SSGZ1_0270: ABC transporter, permease protein [K18889]
  SSGZ1_0269: ABC transporter,transmembrane region [K18890]
  SSGZ1_0043: ABC transporter,ATP binding protein [K18104; EC 7.6.2.2]
  SSGZ1_1849: putative ABC transporter, ATP-binding protein [K18891]
  SSGZ1_1848: ABC transporter, transmembrane region [K18892]
  SSGZ1_1249: Multidrug resistance-like ATP-binding protein [K18216]
  SSGZ1_1248: Putative ABC transporter, ATP-binding protein [K18217]
  SSGZ1_0782: putative ABC transporter, ATP-binding protein [K18887]
  SSGZ1_0933: ABC transporter related protein [K18887]
  SSGZ1_0783: ABC transporter, transmembrane region containing protein [K18888]
  SSGZ1_0932: ABC transporter related protein [K18888]
  SSGZ1_1203: Erythromycin resistance ATP-binding protein msrA [K18231]

Compounds on the reference map, across all species:
Orthophosphate; L-Glutamate; D-Glucose; Heme; Manganese; Glycine; Zinc cation; L-Alanine; L-Lysine; L-Aspartate; Glutathione; Sulfate; L-Arginine; L-Glutamine; L-Serine; Copper; L-Ornithine; L-Phenylalanine; Urea; Nitrite; Sucrose; sn-Glycerol 3-phosphate; D-Fructose; Oligopeptide; Dipeptide; Choline; Glycerol; Biotin; D-Ribose; L-Leucine; Putrescine; L-Histidine; myo-Inositol; N-Acetyl-D-glucosamine; L-Proline; L-Amino acid; D-Mannose; Cobalt ion; D-Xylose; L-Valine; Cellobiose; L-Threonine; Maltose; Adenosine; Lactose; Nitrate; Taurine; Riboflavin; L-Arabinose; HCO3-; Nickel; Inosine; Uridine; Spermidine; Thiosulfate; Deoxyguanosine; D-Galacturonate; Lipopolysaccharide; Thiamine; Xylitol; Guanosine; Mannitol; L-Isoleucine; 5-Aminolevulinate; Pectate; Cytidine; Carnitine; L-Cystine; Raffinose; Erythritol; Deoxyuridine; Deoxyadenosine; Betaine; D-Sorbitol; D-Methionine; Phospholipid; Deoxycytidine; Choline sulfate; Cyclomaltodextrin; alpha,alpha-Trehalose; Orthophosphoric monoester; Hydroxyproline; Inositol 1-phosphate; 4-Trimethylammoniobutanoate; 4-Amino-5-hydroxymethyl-2-methylpyrimidine; Sodium cation; Cyanate; D-Allose; Phthalate; Xylobiose; Bacitracin; Chitobiose; Nopaline; D-Rhamnose; Xanthosine; Lipoprotein; Maltotriose; Maltodextrin; Oleandomycin; Isomaltotriose; Digalacturonate; 2-Aminoethylphosphonate; Galactose oligosaccharide; Methyl beta-D-galactoside; (E)-4-(Trimethylammonio)but-2-enoate; Octopine; Ciprofloxacin; Melibiose; Deoxyinosine; Vitamin B12; Fe(III)hydroxamate; Fe(III)dicitrate; Fe-enterobactin; Molybdate; Norfloxacin; Capsular polysaccharide; Lipo-oligosaccharide; Teichoic acid; Hemine; Sparfloxacin; Moxifloxacin; Polymyxin B; Colistin sulfate; Fe2+; Fe3+; Alkanesulfonate; Coelichelin; AI-2; Mannopine; Nickel(2+); N-Formyl-4-amino-5-aminomethyl-2-methylpyrimidine; alpha-1,5-L-Arabinobiose; alpha-1,5-L-Arabinotriose; alpha-1,5-L-Arabinotetraose; Aldotetraouronic acid; Tungstate; D-Galactofuranose; S-Methyl-L-cysteine; Maltotetraose

This pathway is ABC transporters - Streptococcus suis GZ1 (serotype 2).
KEGG pathway ssw02010
Class: Environmental Information Processing > Membrane transport

The ATP-binding cassette (ABC) transporters form one of the largest known protein families, and are widespread in bacteria, archaea, and eukaryotes. They couple ATP hydrolysis to active transport of a wide variety of substrates such as ions, sugars, lipids, sterols, peptides, proteins, and drugs. The structure of a prokaryotic ABC transporter usually consists of three components; typically two integral membrane proteins each having six transmembrane segments, two peripheral proteins that bind and hydrolyze ATP, and a periplasmic (or lipoprotein) substrate-binding protein. Many of the genes for the three components form operons as in fact observed in many bacterial and archaeal genomes. On the other hand, in a typical eukaryotic ABC transporter, the membrane spanning protein and the ATP-binding protein are fused, forming a multi-domain protein with the membrane-spanning domain (MSD) and the nucleotide-binding domain (NBD).
